Pathway: Aminoacyl-tRNA biosynthesis - Phaeobacter sp. LSS9
KEGG pathway phq00970
Organism: Phaeobacter sp. LSS9 (Prokaryotes > Bacteria > Alphaproteobacteria > Phaeobacter)
Projected from a reference pathway through KEGG orthologs, so not all of it need apply to this organism.
Class: Genetic Information Processing > Translation

[Reactions]
* L-Tyrosine => L-Tyrosyl-tRNA(Tyr). ATP + L-Tyrosine + tRNA(Tyr) <=> AMP + Diphosphate + L-Tyrosyl-tRNA(Tyr) (R02918, EC 6.1.1.1). Catalysed by tyrosyl-tRNA synthetase: D1820_01425.
* L-Alanine => L-Alanyl-tRNA. ATP + L-Alanine + tRNA(Ala) <=> AMP + Diphosphate + L-Alanyl-tRNA (R03038, EC 6.1.1.7). Catalysed by alanyl-tRNA synthetase: D1820_03620.
* L-Arginine => L-Arginyl-tRNA(Arg). ATP + L-Arginine + tRNA(Arg) <=> AMP + Diphosphate + L-Arginyl-tRNA(Arg) (R03646, EC 6.1.1.19). Catalysed by arginyl-tRNA synthetase: D1820_01320.
* L-Asparaginyl-tRNA(Asn) => L-Aspartyl-tRNA(Asn). L-Asparaginyl-tRNA(Asn) + L-Glutamate + Orthophosphate + ADP <=> L-Aspartyl-tRNA(Asn) + L-Glutamine + ATP + H2O (R04212, EC 6.3.5.6). Catalysed by aspartyl-tRNA(Asn)/glutamyl-tRNA(Gln) amidotransferase subunit A: gatA (D1820_06445), D1820_11420; aspartyl-tRNA(Asn)/glutamyl-tRNA(Gln) amidotransferase subunit B: D1820_00685; aspartyl-tRNA(Asn)/glutamyl-tRNA(Gln) amidotransferase subunit C: gatC (D1820_06450).
* L-Cysteine => L-Cysteinyl-tRNA(Cys). ATP + L-Cysteine + tRNA(Cys) <=> AMP + Diphosphate + L-Cysteinyl-tRNA(Cys) (R03650, EC 6.1.1.16). Catalysed by cysteinyl-tRNA synthetase: D1820_04210.
* Glutaminyl-tRNA => L-Glutamyl-tRNA(Gln). Glutaminyl-tRNA + L-Glutamate + Orthophosphate + ADP <=> L-Glutamyl-tRNA(Gln) + L-Glutamine + ATP + H2O (R03905, EC 6.3.5.7). Catalysed by aspartyl-tRNA(Asn)/glutamyl-tRNA(Gln) amidotransferase subunit A: gatA, D1820_11420; aspartyl-tRNA(Asn)/glutamyl-tRNA(Gln) amidotransferase subunit B: D1820_00685; aspartyl-tRNA(Asn)/glutamyl-tRNA(Gln) amidotransferase subunit C: gatC.
* Glycine => Glycyl-tRNA(Gly). ATP + Glycine + tRNA(Gly) <=> AMP + Diphosphate + Glycyl-tRNA(Gly) (R03654, EC 6.1.1.14). Catalysed by glycyl-tRNA synthetase alpha chain: D1820_16345; glycyl-tRNA synthetase beta chain: D1820_16355.
* L-Histidine => L-Histidyl-tRNA(His). ATP + L-Histidine + tRNA(His) <=> AMP + Diphosphate + L-Histidyl-tRNA(His) (R03655, EC 6.1.1.21). Catalysed by histidyl-tRNA synthetase: D1820_09635.
* L-Isoleucine => L-Isoleucyl-tRNA(Ile). ATP + L-Isoleucine + tRNA(Ile) <=> AMP + Diphosphate + L-Isoleucyl-tRNA(Ile) (R03656, EC 6.1.1.5). Catalysed by isoleucyl-tRNA synthetase: D1820_15965.
* L-Leucine => L-Leucyl-tRNA. ATP + L-Leucine + tRNA(Leu) <=> AMP + Diphosphate + L-Leucyl-tRNA (R03657, EC 6.1.1.4). Catalysed by leucyl-tRNA synthetase: D1820_11480.
* L-Lysine => L-Lysyl-tRNA. ATP + L-Lysine + tRNA(Lys) <=> AMP + Diphosphate + L-Lysyl-tRNA (R03658, EC 6.1.1.6). Catalysed by lysyl-tRNA synthetase, class I: D1820_07810.
* L-Methionine => L-Methionyl-tRNA. ATP + L-Methionine + tRNA(Met) <=> AMP + Diphosphate + L-Methionyl-tRNA (R03659, EC 6.1.1.10). Catalysed by methionyl-tRNA synthetase: D1820_17280.
* L-Methionyl-tRNA + 10-Formyltetrahydrofolate <=> Tetrahydrofolate + N-Formylmethionyl-tRNA (R03940, EC 2.1.2.9). Catalysed by methionyl-tRNA formyltransferase: D1820_10645.
* L-Phenylalanine => L-Phenylalanyl-tRNA(Phe). ATP + L-Phenylalanine + tRNA(Phe) <=> AMP + Diphosphate + L-Phenylalanyl-tRNA(Phe) (R03660, EC 6.1.1.20). Catalysed by phenylalanyl-tRNA synthetase alpha chain: D1820_16535; phenylalanyl-tRNA synthetase beta chain: D1820_16545.
* L-Proline => L-Prolyl-tRNA(Pro). ATP + L-Proline + tRNA(Pro) <=> AMP + Diphosphate + L-Prolyl-tRNA(Pro) (R03661, EC 6.1.1.15). Catalysed by prolyl-tRNA synthetase: D1820_06165.
* L-Serine => L-Seryl-tRNA(Ser). ATP + L-Serine + tRNA(Ser) <=> AMP + Diphosphate + L-Seryl-tRNA(Ser) (R03662, EC 6.1.1.11). Catalysed by seryl-tRNA synthetase: D1820_05075.
* L-Threonine => L-Threonyl-tRNA(Thr). ATP + L-Threonine + tRNA(Thr) <=> AMP + Diphosphate + L-Threonyl-tRNA(Thr) (R03663, EC 6.1.1.3). Catalysed by threonyl-tRNA synthetase: D1820_05955.
* L-Tryptophan => L-Tryptophanyl-tRNA(Trp). ATP + L-Tryptophan + tRNA(Trp) <=> AMP + Diphosphate + L-Tryptophanyl-tRNA(Trp) (R03664, EC 6.1.1.2). Catalysed by tryptophanyl-tRNA synthetase: trpS (D1820_08095).
* L-Valine => L-Valyl-tRNA(Val). ATP + L-Valine + tRNA(Val) <=> AMP + Diphosphate + L-Valyl-tRNA(Val) (R03665, EC 6.1.1.9). Catalysed by valyl-tRNA synthetase: D1820_01570.
* L-Aspartate => L-Aspartyl-tRNA(Asp). tRNA(Asp) + L-Aspartate + ATP <=> L-Aspartyl-tRNA(Asp) + Diphosphate + AMP (R05577, EC 6.1.1.12). Catalysed by aspartyl-tRNA synthetase: D1820_07155.
* L-Glutamate => L-Glutamyl-tRNA(Glu). tRNA(Glu) + L-Glutamate + ATP <=> L-Glutamyl-tRNA(Glu) + Diphosphate + AMP (R05578, EC 6.1.1.17). Catalysed by glutamyl-tRNA synthetase: D1820_04450, D1820_07920.
* L-Serine => L-Seryl-tRNA(Sec). ATP + L-Serine + tRNA(Sec) <=> AMP + Diphosphate + L-Seryl-tRNA(Sec) (R08218, EC 6.1.1.11). Catalysed by seryl-tRNA synthetase: D1820_05075.

[Other genes on the map]
* D1820_09975: tRNA-Ala [K14218]
* D1820_07570: tRNA-Ala [K14218]
* D1820_09020: tRNA-Ala [K14218]
* D1820_10980: tRNA-Ala [K14218]
* D1820_13295: tRNA-Ala [K14218]
* D1820_10015: tRNA-Arg [K14219]
* D1820_07635: tRNA-Arg [K14219]
* D1820_11805: tRNA-Arg [K14219]
* D1820_03985: tRNA-Arg [K14219]
* D1820_17895: tRNA-Arg [K14219]
* D1820_02645: tRNA-Asn [K14220]
* D1820_04300: tRNA-Asn [K14220]
* D1820_05660: tRNA-Asp [K14221]
* D1820_05665: tRNA-Asp [K14221]
* D1820_05670: tRNA-Asp [K14221]
* D1820_06590: tRNA-Cys [K14222]
* D1820_14190: tRNA-Gln [K14223]
* D1820_00080: tRNA-Glu [K14224]
* D1820_00085: tRNA-Glu [K14224]
* D1820_00445: tRNA-Gly [K14225]
* D1820_03580: tRNA-Gly [K14225]
* D1820_00450: tRNA-Gly [K14225]
* D1820_00465: tRNA-Gly [K14225]
* D1820_06560: tRNA-Gly [K14225]
* D1820_00270: tRNA-His [K14226]
* D1820_07565: tRNA-Ile [K14227]
* D1820_13300: tRNA-Ile [K14227]
* D1820_09015: tRNA-Ile [K14227]
* D1820_10975: tRNA-Ile [K14227]
* D1820_01650: tRNA-Leu [K14228]
* D1820_12990: tRNA-Leu [K14228]
* D1820_04140: tRNA-Leu [K14228]
* D1820_04945: tRNA-Leu [K14228]
* D1820_16485: tRNA-Leu [K14228]
* D1820_12985: tRNA-Leu [K14228]
* D1820_11940: tRNA-Lys [K14229]
* D1820_07550: tRNA-Met [K14230]
* D1820_02745: tRNA-Met [K14230]
* D1820_09840: tRNA-Met [K14230]
* D1820_13315: tRNA-Met [K14230]
* D1820_10960: tRNA-Met [K14230]
* D1820_09000: tRNA-Met [K14230]
* D1820_13975: tRNA-Phe [K14231]
* D1820_09615: tRNA-Pro [K14232]
* D1820_04355: tRNA-Pro [K14232]
* D1820_01355: tRNA-Pro [K14232]
* D1820_15345: tRNA-Ser [K14233]
* D1820_03715: tRNA-Ser [K14233]
* D1820_17095: tRNA-Ser [K14233]
* D1820_02990: tRNA-Ser [K14233]
* D1820_16865: tRNA-Thr [K14234]
* D1820_13900: tRNA-Thr [K14234]
* D1820_12735: tRNA-Thr [K14234]
* D1820_10425: tRNA-Trp [K14235]
* D1820_05690: tRNA-Val [K14237]
* D1820_05680: tRNA-Val [K14237]
* D1820_11040: tRNA-Val [K14237]
